miBC2022_Pumilibacter_muris_CLA_AA_M08-draft (thh32/MiMiC2): Bifidobacterium shunt
Organism: an organism or community that the file does not name
33 reactions and 7 genes.

1. ATP:pyruvate 2-O-phosphotransferase, EC 2.7.1.40
   H+ + ADP + Phosphoenolpyruvate => Pyruvate + ATP  (cytosol)
   Genes: NODE_2_length_407529_cov_358.911617_138719_137304
   KEGG R00200; MetaNetX MNXR103371

2. ATP:D-glucose 6-phosphotransferase, EC 2.7.1.1, 2.7.1.2
   ATP + D-Glucose => H+ + ADP + D-glucose-6-phosphate  (cytosol)
   KEGG R00299; MetaNetX MNXR100612

3. D-glucose-6-phosphate aldose-ketose-isomerase, EC 5.3.1.9
   D-glucose-6-phosphate <=> D-fructose-6-phosphate  (cytosol)
   Genes: NODE_1_length_542186_cov_348.989008_220667_221995
   KEGG R00771; MetaNetX MNXR106678

4. D-Fructose 6-phosphate:D-glyceraldehyde-3-phosphate glycolaldehyde transferase, EC 2.2.1.1
   D-fructose-6-phosphate + Glyceraldehyde3-phosphate <=> D-Xylulose5-phosphate + D-Erythrose4-phosphate  (cytosol)
   Genes: NODE_9_length_77316_cov_345.097645_53915_51936
   KEGG R01067; MetaNetX MNXR106812

5. D-Ribulose-5-phosphate 3-epimerase, EC 5.1.3.1
   D-Ribulose5-phosphate <=> D-Xylulose5-phosphate  (cytosol)
   KEGG R01529; MetaNetX MNXR104083

6. Sedoheptulose-7-phosphate:D-glyceraldehyde-3-phosphate glycolaldehyde transferase, EC 2.2.1.1
   Glyceraldehyde3-phosphate + Sedoheptulose7-phosphate <=> ribose-5-phosphate + D-Xylulose5-phosphate  (cytosol)
   Genes: NODE_9_length_77316_cov_345.097645_53915_51936
   MetaNetX MNXR107105

7. D-ribose-5-phosphate aldose-ketose-isomerase, EC 5.3.1.6
   ribose-5-phosphate <=> D-Ribulose5-phosphate  (cytosol)
   MetaNetX MNXR106809

8. D-ribose-5-phosphate aldose-ketose-isomerase, EC 5.3.1.6
   alpha-D-Ribose 5-phosphate <=> D-Ribulose5-phosphate  (cytosol)

9. sedoheptulose-7-phosphate:D-glyceraldehyde-3-phosphate glycolaldehydetransferase, EC 2.2.1.1
   ribose-5-phosphate + Aminofructose 6-phosphate <=> Sedoheptulose7-phosphate + Iminoerythrose 4-phosphate  (cytosol)
   Genes: NODE_9_length_77316_cov_345.097645_53915_51936
   MetaNetX MNXR110376

10. sedoheptulose-7-phosphate:D-glyceraldehyde-3-phosphate glyceronetransferase, EC 2.2.1.2
   Glyceraldehyde3-phosphate + Sedoheptulose7-phosphate <=> D-fructose-6-phosphate + D-Erythrose4-phosphate  (cytosol)
   KEGG R08575; MetaNetX MNXR112107

11. beta-D-Glucose 6-phosphate ketol-isomerase, EC 5.3.1.9
   beta-D-Glucose 6-phosphate <=> D-fructose-6-phosphate  (cytosol)
   Genes: NODE_1_length_542186_cov_348.989008_220667_221995

12. beta-D-Fructose 6-phosphate:D-glyceraldehyde-3-phosphate glycolaldehyde transferase, EC 2.2.1.1
   Glyceraldehyde3-phosphate + 6-O-phosphonato-beta-D-fructofuranose <=> D-Xylulose5-phosphate + D-Erythrose4-phosphate  (cytosol)
   Genes: NODE_9_length_77316_cov_345.097645_53915_51936

13. D-xylulose-5-phosphate:thiamin diphosphate glycolaldehydetransferase, EC 2.2.1.1
   TPP + D-Xylulose5-phosphate <=> Glyceraldehyde3-phosphate + 2-(1,2-Dihydroxyethyl)-TPP  (cytosol)
   Genes: NODE_9_length_77316_cov_345.097645_53915_51936
   KEGG R06861; MetaNetX MNXR110598

14. D-Glyceraldehyde-3-phosphate:NAD+ oxidoreductase(phosphorylating), EC 1.2.1.12
   Phosphate + NAD + Glyceraldehyde3-phosphate <=> H+ + NADH + 1,3-Bisphospho-D-glycerate  (cytosol)
   Genes: NODE_8_length_80376_cov_360.913262_2743_1754
   KEGG R01061; MetaNetX MNXR100040

15. ATP:3-phospho-D-glycerate 1-phosphotransferase, EC 2.7.2.3
   ATP + 3-Phosphoglycerate <=> ADP + 1,3-Bisphospho-D-glycerate  (cytosol)
   Genes: NODE_1_length_542186_cov_348.989008_223081_224382
   KEGG R01512; MetaNetX MNXR102538

16. Sedoheptulose-7-phosphate:D-glyceraldehyde-3-phosphate glycolaldehyde transferase, EC 2.2.1.1
   Glyceraldehyde3-phosphate + Sedoheptulose7-phosphate <=> D-Xylulose5-phosphate + alpha-D-Ribose 5-phosphate  (cytosol)
   Genes: NODE_9_length_77316_cov_345.097645_53915_51936

17. sedoheptulose-7-phosphate:D-glyceraldehyde-3-phosphate glycolaldehydetransferase, EC 2.2.1.1
   Aminofructose 6-phosphate + alpha-D-Ribose 5-phosphate <=> Sedoheptulose7-phosphate + Iminoerythrose 4-phosphate  (cytosol)
   Genes: NODE_9_length_77316_cov_345.097645_53915_51936

18. D-Sedoheptulose-7-phosphate:thiamin diphosphate glycolaldehydetransferase, EC 2.2.1.1
   TPP + Sedoheptulose7-phosphate <=> ribose-5-phosphate + 2-(1,2-Dihydroxyethyl)-TPP  (cytosol)
   Genes: NODE_9_length_77316_cov_345.097645_53915_51936
   MetaNetX MNXR110600

19. D-Sedoheptulose-7-phosphate:thiamin diphosphate glycolaldehydetransferase, EC 2.2.1.1
   TPP + Sedoheptulose7-phosphate <=> 2-(1,2-Dihydroxyethyl)-TPP + alpha-D-Ribose 5-phosphate  (cytosol)
   Genes: NODE_9_length_77316_cov_345.097645_53915_51936

20. alpha-D-Glucose 6-phosphate ketol-isomerase, EC 5.3.1.9
   D-glucose-6-phosphate <=> beta-D-Glucose 6-phosphate  (cytosol)
   Genes: NODE_1_length_542186_cov_348.989008_220667_221995

21. ATP:acetate phosphotransferase, EC 2.7.2.15, 2.7.2.1
   ATP + Acetate <=> ADP + Acetylphosphate  (cytosol)
   Genes: NODE_5_length_212698_cov_356.816241_159934_158741
   KEGG R00315; MetaNetX MNXR95269

22. GTP:pyruvate 2-O-phosphotransferase, EC 2.7.1.40
   H+ + Phosphoenolpyruvate + GDP => Pyruvate + GTP  (cytosol)
   Genes: NODE_2_length_407529_cov_358.911617_138719_137304
   KEGG R00430; MetaNetX MNXR100460

23. CTP:pyruvate 2-O-phosphotransferase, EC 2.7.1.40
   H+ + Phosphoenolpyruvate + CDP => Pyruvate + CTP  (cytosol)
   Genes: NODE_2_length_407529_cov_358.911617_138719_137304
   KEGG R00572; MetaNetX MNXR103373

24. UTP:pyruvate 2-O-phosphotransferase, EC 2.7.1.40
   H+ + UDP + Phosphoenolpyruvate => Pyruvate + UTP  (cytosol)
   Genes: NODE_2_length_407529_cov_358.911617_138719_137304
   KEGG R00659; MetaNetX MNXR103372

25. ITP:pyruvate 2-O-phosphotransferase, EC 2.7.1.40
   H+ + Phosphoenolpyruvate + IDP => Pyruvate + ITP  (cytosol)
   Genes: NODE_2_length_407529_cov_358.911617_138719_137304
   KEGG R00724; MetaNetX MNXR103374

26. dATP:pyruvate 2-O-phosphotransferase, EC 2.7.1.40
   H+ + Phosphoenolpyruvate + dADP => Pyruvate + dATP  (cytosol)
   Genes: NODE_2_length_407529_cov_358.911617_138719_137304
   KEGG R01138; MetaNetX MNXR97145

27. 2-Phospho-D-glycerate 2,3-phosphomutase, EC 5.4.2.12
   2-Phospho-D-glycerate <=> 3-Phosphoglycerate  (cytosol)
   Genes: NODE_4_length_220726_cov_371.739609_9141_7648
   KEGG R01518; MetaNetX MNXR102547

28. ATP:beta-D-glucose 6-phosphotransferase, EC 2.7.1.1, 2.7.1.2
   beta-D-Glucose + ATP => H+ + ADP + beta-D-Glucose 6-phosphate  (cytosol)
   KEGG R01600; MetaNetX MNXR107081

29. dGTP:pyruvate 2-O-phosphotransferase, EC 2.7.1.40
   H+ + Phosphoenolpyruvate + dGDP => Pyruvate + dGTP  (cytosol)
   Genes: NODE_2_length_407529_cov_358.911617_138719_137304
   KEGG R01858; MetaNetX MNXR95613

30. NTP:pyruvate O2-phosphotransferase, EC 2.7.1.40
   H+ + Phosphoenolpyruvate + NDP => Pyruvate + NTP  (cytosol)
   Genes: NODE_2_length_407529_cov_358.911617_138719_137304
   KEGG R02320; MetaNetX MNXR107441

31. ATP:alpha-D-glucose 6-phosphotransferase, EC 2.7.1.1, 2.7.1.2
   ATP + ALPHA-D-GLUCOSE => H+ + ADP + 6-O-phosphonato-alpha-D-glucopyranose  (cytosol)

32. alpha-D-Glucose 6-phosphate ketol-isomerase, EC 5.3.1.9
   6-O-phosphonato-alpha-D-glucopyranose <=> 6-O-phosphonato-beta-D-fructofuranose  (cytosol)
   Genes: NODE_1_length_542186_cov_348.989008_220667_221995

33. Ribulose Phosphate 3 Epimerase, EC 5.1.3.1
   L-ribulose-5-phosphate <=> L-Xylulose 5-phosphate  (cytosol)

Genes: NODE_2_length_407529_cov_358.911617_138719_137304, NODE_5_length_212698_cov_356.816241_159934_158741, NODE_1_length_542186_cov_348.989008_220667_221995, NODE_8_length_80376_cov_360.913262_2743_1754, NODE_9_length_77316_cov_345.097645_53915_51936, NODE_1_length_542186_cov_348.989008_223081_224382, NODE_4_length_220726_cov_371.739609_9141_7648